A KEGG organism pathway
Organism: Brevundimonas sp. 'scallop' (Prokaryotes > Bacteria > Alphaproteobacteria > Brevundimonas)
Genes are placed on KEGG's reference pathway by orthology. The organism may not use every step.

## Reaction sequence 1 (genes listed for only part of it)
Step 1: Tetrahydrofolate <=> 5,10-Methylenetetrahydrofolate. 5,10-Methylenetetrahydrofolate + Glycine + H2O <=> Tetrahydrofolate + L-Serine (R00945, EC 2.1.2.1). Catalysed by glycine hydroxymethyltransferase: E4341_08875.
Step 2: 5,10-Methylenetetrahydrofolate <=> 5,10-Methenyltetrahydrofolate. 5,10-Methylenetetrahydrofolate + NADP+ <=> 5,10-Methenyltetrahydrofolate + NADPH (R01220, EC 1.5.1.5). Catalysed by methylenetetrahydrofolate dehydrogenase (NADP+) / methenyltetrahydrofolate cyclohydrolase: E4341_07835.
Step 3: 5,10-Methenyltetrahydrofolate <=> 10-Formyltetrahydrofolate. 5,10-Methenyltetrahydrofolate + H2O <=> 10-Formyltetrahydrofolate + H+ (R01655, EC 3.5.4.9). Catalysed by methylenetetrahydrofolate dehydrogenase (NADP+) / methenyltetrahydrofolate cyclohydrolase: E4341_07835.
Step 4: 10-Formyltetrahydrofolate <=> Tetrahydrofolate. Reaction R00943. No gene is listed for this step.

## Further reactions
* 5-Methyltetrahydrofolate <=> Tetrahydrofolate. 5-Methyltetrahydrofolate + L-Homocysteine <=> Tetrahydrofolate + L-Methionine (R00946, EC 2.1.1.13). Catalysed by 5-methyltetrahydrofolate--homocysteine methyltransferase: metH (E4341_07095), E4341_07100.
* Tetrahydrofolate <=> 5,10-Methylenetetrahydrofolate. [Protein]-S8-aminomethyldihydrolipoyllysine + Tetrahydrofolate <=> Dihydrolipoylprotein + 5,10-Methylenetetrahydrofolate + Ammonia (R04125, EC 2.1.2.10). Catalysed by glycine cleavage system T protein (aminomethyltransferase): gcvT (E4341_05680).
* 5,10-Methylenetetrahydrofolate <=> Dihydrofolate. dUMP + 5,10-Methylenetetrahydrofolate <=> Dihydrofolate + dTMP (R02101, EC 2.1.1.45). Catalysed by thymidylate synthase: E4341_09485.
* Dihydrofolate <=> Tetrahydrofolate. Tetrahydrofolate + NAD+ <=> Dihydrofolate + NADH + H+ (R00936, EC 1.5.1.3). Catalysed by dihydrofolate reductase: E4341_09500.
* Dihydrofolate <=> Tetrahydrofolate. Tetrahydrofolate + NADP+ <=> Dihydrofolate + NADPH + H+ (R00939, EC 1.5.1.3). Catalysed by dihydrofolate reductase: E4341_09500.
* 5,10-Methylenetetrahydrofolate => 5-Methyltetrahydrofolate. 5-Methyltetrahydrofolate + NAD+ <=> 5,10-Methylenetetrahydrofolate + NADH + H+ (R07168, EC 1.5.1.54). Catalysed by methylenetetrahydrofolate reductase (NADH): metF (E4341_07105).
* 5,10-Methenyltetrahydrofolate => Folinic acid. Folinic acid <=> 5,10-Methenyltetrahydrofolate + H2O (R02300, EC 2.1.2.10). Catalysed by glycine cleavage system T protein (aminomethyltransferase): gcvT.
* Folinic acid => 5,10-Methenyltetrahydrofolate. ATP + Folinic acid + H+ <=> ADP + Orthophosphate + 5,10-Methenyltetrahydrofolate (R02301, EC 6.3.3.2). Catalysed by 5-formyltetrahydrofolate cyclo-ligase: E4341_13470.
* 5,10-Methenyltetrahydrofolate => Tetrahydrofolate. 5'-Phosphoribosylglycinamide + 5,10-Methenyltetrahydrofolate + H2O <=> 5'-Phosphoribosyl-N-formylglycinamide + Tetrahydrofolate (R04326, EC 2.1.2.2). Catalysed by phosphoribosylglycinamide formyltransferase 1: E4341_06800.
* 10-Formyltetrahydrofolate => Tetrahydrofolate. L-Methionyl-tRNA + 10-Formyltetrahydrofolate <=> Tetrahydrofolate + N-Formylmethionyl-tRNA (R03940, EC 2.1.2.9). Catalysed by methionyl-tRNA formyltransferase: E4341_03075.
* 10-Formyltetrahydrofolate <=> Tetrahydrofolate. 10-Formyltetrahydrofolate + 5'-Phosphoribosylglycinamide <=> Tetrahydrofolate + 5'-Phosphoribosyl-N-formylglycinamide (R04325, EC 2.1.2.2). Catalysed by phosphoribosylglycinamide formyltransferase 1: E4341_06800.
* 10-Formyltetrahydrofolate <=> Tetrahydrofolate. 10-Formyltetrahydrofolate + 1-(5'-Phosphoribosyl)-5-amino-4-imidazolecarboxamide <=> Tetrahydrofolate + 1-(5'-Phosphoribosyl)-5-formamido-4-imidazolecarboxamide (R04560, EC 2.1.2.3). Catalysed by phosphoribosylaminoimidazolecarboxamide formyltransferase / IMP cyclohydrolase: purH (E4341_02250).
* Folate => Tetrahydrofolate. Tetrahydrofolate + 2 NAD+ <=> Folate + 2 NADH + 2 H+ (R00937, EC 1.5.1.3). Catalysed by dihydrofolate reductase: E4341_09500.
* Folate => Tetrahydrofolate. Tetrahydrofolate + 2 NADP+ <=> Folate + 2 NADPH + 2 H+ (R00940, EC 1.5.1.3). Catalysed by dihydrofolate reductase: E4341_09500.
* Folate <=> Dihydrofolate. Dihydrofolate + NAD+ <=> Folate + NADH + H+ (R02235, EC 1.5.1.3). Catalysed by dihydrofolate reductase: E4341_09500.
* Folate <=> Dihydrofolate. Dihydrofolate + NADP+ <=> Folate + NADPH + H+ (R02236, EC 1.5.1.3). Catalysed by dihydrofolate reductase: E4341_09500.

Name of this pathway: One carbon pool by folate - Brevundimonas sp. 'scallop'
KEGG pathway bres00670
Class: Metabolism > Metabolism of cofactors and vitamins

## Modules complete in this genome
* Tetrahydrofolate biosynthesis, GTP => THF (M00126)
* Methionine degradation (M00035)
* Cysteine biosynthesis, homocysteine + serine => cysteine (M00338)
* Glycine cleavage system (M00621)
